One subsystem of model (SysBioChalmers/EnzymeConstrained_humanModels), a genome-scale metabolic model of Homo sapiens: 25 reactions and 7 genes.

reaction | equation | compartment | EC | gene rule | PMID
HMR_4160 | GTP + H2O → 6-[(1S,2R)-1,2-dihydroxy-3-triphosphooxypropyl]-7,8-dihydropterin + formate + H+ | cytosol | 3.5.4.16 | GCH1 | 10727395
HMR_4163 | 6-[(1S,2R)-1,2-dihydroxy-3-triphosphooxypropyl]-7,8-dihydropterin → 6-pyruvoyltetrahydropterin + triphosphate | cytosol | 4.2.3.12 | PTS | 7493990
HMR_4165 | 6-pyruvoyltetrahydropterin + 2 H+ + 2 NADPH ⇌ 2 NADP+ + tetrahydrobiopterin | cytosol | 1.1.1.153 | SPR | -
HMR_4523 | dihydrobiopterin + H+ + NADPH ⇌ NADP+ + tetrahydrobiopterin | cytosol | 1.5.1.34 | QDPR | 7317032
HMR_4166 | 6-pyruvoyltetrahydropterin + H+ + NADPH → 6-lactoyl-5,6,7,8-tetrahydropterin + NADP+ | cytosol | 1.1.1.153, 1.1.1.220 | SPR | 1883349, 2511841
HMR_4167 | 6-lactoyl-5,6,7,8-tetrahydropterin + H+ + NADPH → NADP+ + tetrahydrobiopterin | cytosol | 1.1.1.153 | SPR | 1883349
2-Amino-4-Hydroxy-6- (Erythro-1, 2, 3-Trihydroxypropyl) Dihydropteridine Triphosphate Phosphohydrolase (Alkaline Optimum) | 6-[(1S,2R)-1,2-dihydroxy-3-triphosphooxypropyl]-7,8-dihydropterin + 3 H2O → dihydroneopterin + 2 H+ + 3 Pi | cytosol | 3.1.3.1 | ALPP | 1730777
HMR_4817 | 2,5-diamino-6-(5-triphosphoryl-3,4-trihydroxy-2-oxopentyl)-amino-4-oxopyrimidine ⇌ 6-[(1S,2R)-1,2-dihydroxy-3-triphosphooxypropyl]-7,8-dihydropterin + H2O | cytosol | 3.5.4.16 | GCH1 | 10727395
HMR_4833 | 2,5-diaminopyrimidine nucleoside triphosphate + formate + H+ ⇌ formamidopyrimidine nucleoside triphosphate + H2O | cytosol | 3.5.4.16 | GCH1 | 10727395
HMR_4162 | GTP + H2O → 6-[(1S,2R)-1,2-dihydroxy-3-triphosphooxypropyl]-7,8-dihydropterin + formate + H+ | nucleus | 3.5.4.16 | GCH1 | 10727395
HMR_4818 | 2,5-diamino-6-(5-triphosphoryl-3,4-trihydroxy-2-oxopentyl)-amino-4-oxopyrimidine ⇌ 6-[(1S,2R)-1,2-dihydroxy-3-triphosphooxypropyl]-7,8-dihydropterin + H2O | nucleus | 3.5.4.16 | GCH1 | 10727395
HMR_8738 | 6-[(1S,2R)-1,2-dihydroxy-3-triphosphooxypropyl]-7,8-dihydropterin → 6-pyruvoyltetrahydropterin + triphosphate | nucleus | 4.2.3.12 | PTS | -
HMR_8739 | 6-pyruvoyltetrahydropterin + 2 H+ + 2 NADPH → 2 NADP+ + tetrahydrobiopterin | nucleus | 1.1.1.153 | SPR | -
HMR_4834 | 2,5-diaminopyrimidine nucleoside triphosphate + formate + H+ ⇌ formamidopyrimidine nucleoside triphosphate + H2O | nucleus | 3.5.4.16 | GCH1 | 10727395
HMR_4169 | GTP + H2O → formamidopyrimidine nucleoside triphosphate | cytosol | 3.5.4.16 | GCH1 | 10727395
HMR_4170 | GTP + H2O → formamidopyrimidine nucleoside triphosphate | nucleus | 3.5.4.16 | GCH1 | 10727395
HMR_4539 | 4alpha-hydroxytetrahydrobiopterin ⇌ H2O + O2-4a-cyclic-tetrahydrobiopterin | cytosol | 4.2.1.96 | PCBD2 or PCBD1 | 10727395, 8921004
HMR_4541 | O2-4a-cyclic-tetrahydrobiopterin ⇌ quinonoid dihydrobiopterin | cytosol | 4.2.1.96 | PCBD2 or PCBD1 | -
HMR_4543 | 4alpha-hydroxytetrahydrobiopterin ⇌ H2O + quinonoid dihydrobiopterin | cytosol | 4.2.1.96 | PCBD2 or PCBD1 | 1988938, 1355046, 10727395
HMR_4540 | 4alpha-hydroxytetrahydrobiopterin ⇌ H2O + O2-4a-cyclic-tetrahydrobiopterin | nucleus | 4.2.1.96 | PCBD2 or PCBD1 | 10727395, 8921004
HMR_4542 | O2-4a-cyclic-tetrahydrobiopterin ⇌ quinonoid dihydrobiopterin | nucleus | 4.2.1.96 | PCBD2 or PCBD1 | 8921004
HMR_4544 | 4alpha-hydroxytetrahydrobiopterin ⇌ H2O + quinonoid dihydrobiopterin | nucleus | 4.2.1.96 | PCBD2 or PCBD1 | 1988938, 1355046, 10727395
HMR_4835 | 2,5-diamino-6-(5-triphosphoryl-3,4-trihydroxy-2-oxopentyl)-amino-4-oxopyrimidine ⇌ 2,5-diaminopyrimidine nucleoside triphosphate | cytosol | 3.5.4.16 | GCH1 | 10727395
HMR_4836 | 2,5-diamino-6-(5-triphosphoryl-3,4-trihydroxy-2-oxopentyl)-amino-4-oxopyrimidine ⇌ 2,5-diaminopyrimidine nucleoside triphosphate | nucleus | 3.5.4.16 | GCH1 | 10727395
HMR_8538 | 4alpha-hydroxytetrahydrobiopterin → dihydrobiopterin + H2O | cytosol | 4.2.1.96 | PCBD2 or PCBD1 | -

Genes: GCH1, PTS, SPR, QDPR, PCBD2, PCBD1, ALPP

Subsystem: Biopterin metabolism